Organism: Homo sapiens
Category: Metabolite Pathway / Metabolic

Reactions and transport:
1. NADH + Dihydroxyacetone phosphate + Hydrogen Ion => NAD + Glycerol 3-phosphate; catalysed by Glycerol-3-phosphate dehydrogenase [NAD(+)], cytoplasmic (GPD1)
2. Eicosanoyl-CoA + Glycerol 3-phosphate => Coenzyme A + LPA(20:0/0:0); catalysed by Glycerol-3-phosphate acyltransferase 1, mitochondrial (GPAM)
3. LPA(20:0/0:0) + Stearoyl-CoA => Coenzyme A + PA(20:0/18:0); catalysed by 1-acyl-sn-glycerol-3-phosphate acyltransferase alpha (AGPAT1)
4. Water + PA(20:0/18:0) => DG(20:0/18:0/0:0) + Phosphate; catalysed by Phosphatidate phosphatase LPIN1 (LPIN1)
5. DG(20:0/18:0/0:0) + cis-Vaccenoyl-CoA => Coenzyme A + TG(20:0/18:0/18:1(11Z)); catalysed by Diacylglycerol O-acyltransferase 1 (DGAT1)

Linked pathways:
Glycolysis via Dihydroxyacetone phosphate

Proteins:
Glycerol-3-phosphate acyltransferase 1, mitochondrial (GPAM, Q9HCL2); Glycerol-3-phosphate dehydrogenase [NAD(+)], cytoplasmic (GPD1, P21695); 1-acyl-sn-glycerol-3-phosphate acyltransferase alpha (AGPAT1, Q99943); Diacylglycerol O-acyltransferase 1 (DGAT1, O75907); Phosphatidate phosphatase LPIN1 (LPIN1, Q14693)

Metabolites:
Coenzyme A; DG(20:0/18:0/0:0); Dihydroxyacetone phosphate; Eicosanoyl-CoA; Glycerol 3-phosphate; Hydrogen Ion; LPA(20:0/0:0); NAD; NADH; PA(20:0/18:0); Phosphate; Stearoyl-CoA; TG(20:0/18:0/18:1(11Z)); Water; cis-Vaccenoyl-CoA

Summary:
A triglyceride (TG, triacylglycerol, TAG, or triacylglyceride) is an ester derived from glycerol and three fatty acids. Triglycerides are the main constituents of body fat in humans and other animals, as well as vegetable fat. They are also present in the blood to enable the bidirectional transference of adipose fat and blood glucose from the liver, and are a major component of human skin oils. (Wikipedia) De novo biosynthesis of triglycerides is also known as the phosphatidic acid pathway, and it is mainly associated with the liver and adipose tissue. All membrane-localized enzymes are coloured dark green in the image. First, dihydroxyacetone phosphate (or glycerone phosphate) from glycolysis is used by the cytosolic enzyme glycerol-3-phosphate dehydrogenase [NAD(+)] to synthesize sn-glycerol 3-phosphate. Second, the mitochondrial outer membrane enzyme glycerol-3-phosphate acyltransferase esterifies an acyl-group to the sn-1 position of sn-glycerol 3-phosphate to form 1-acyl-sn-glycerol 3-phosphate (lysophosphatidic acid or LPA). The next three steps are localized to the endoplasmic reticulum membrane. The enzyme 1-acyl-sn-glycerol-3-phosphate acyltransferase converts LPA into phosphatidic acid (1,2-diacyl-sn-glycerol 3-phosphate) by esterifying an acyl-group to the sn-2 position of the glycerol backbone. Next, magnesium-dependent phosphatidate phosphatase catalyzes the conversion of phosphatidic acid into diacylglycerol. Last, the enzyme diacylglycerol O-acyltransferase synthesizes triacylglycerol from diacylglycerol and a fatty acyl-CoA.

References:
PMID 18238778, PMID 21873652, PMID 16214399, PMID 8944226, PMID 24549054, PMID 7772607, PMID 14702039, PMID 17974005

Pathway: De Novo Triacylglycerol Biosynthesis TG(20:0/18:0/18:1(11Z)) (SMP0018937, PW019812)